One subsystem of AGORA2 Helicobacter pylori Hp H 23, a genome-scale metabolic model of Helicobacter pylori Hp H 23, version 2.01: 3 reactions and 4 genes.
Reactions are grouped by the subsystem they have in other AGORA2 strains.

1. Inositol-1, 4, 5-Trisphosphate 3-Kinase
   ATP + 1D-myo-inositol 1,4,5-trisphosphate(6-) => ADP + proton + 1D-myo-inositol 1,3,4,5-tetrakisphosphate(8-)  (cytoplasm)
   Genes: WP_000833906.1 or AYS70_RS02535

2. myo-Inositol-hexakisphosphate 6-phosphohydrolase
   Water + myo-inositol hexakisphosphate(12-) <=> myo-inositol 1,3,4,5,6-pentakisphosphate(10-) + hydrogenphosphate  (cytoplasm)
   Genes: AYS70_RS05305

3. ATP:1-phosphatidyl-1D-myo-inositol-4-phosphate 5-phosphotransferase
   ATP + 1-phosphatidyl-1D-myo-inositol 4-phosphate(3-) <=> ADP + proton + phosphatidylinositol 4,5-bisphosphate  (cytoplasm)
   Genes: WP_001164313.1

Subsystem: Inositol phosphate metabolism